CoA synthesis in Eubacterium rectale M104/1
Subsystem of AGORA 1.03 Eubacterium rectale M104/1, a genome-scale metabolic model of Eubacterium rectale M104/1. It holds 10 reactions and 7 genes.

reaction | equation | compartment | EC | gene rule | PMID
acyl-carrier protein synthase | apoprotein + CoA => acyl carrier protein + H+ + adenosine 3,5-bismonophosphate(4-) | cytosol | 2.7.8.7 | - | -
3-methyl-2-oxobutanoate hydroxymethyltransferase | 3-methyl-2-oxobutanoate + H2O + 5,10-Methylenetetrahydrofolate => 2-Dehydropantoate + 5,6,7,8-Tetrahydrofolate | cytosol | 2.1.2.11 | 657317.3.peg.1435 | -
2 dehydropantoate 2 reductase | 2-Dehydropantoate + H+ + NADPH <=> NADP+ + (R)-Pantoate | cytosol | - | 657317.3.peg.478 | -
pantothenate synthase | beta-alanine + ATP + (R)-Pantoate => AMP + H+ + (R)-Pantothenate + Diphosphate | cytosol | 6.3.2.1 | 657317.3.peg.1434 | -
Pantothenate Kinase | ATP + (R)-Pantothenate => D-4-Phosphopantothenate + ADP + H+ | cytosol | 2.7.1.33 | 657317.3.peg.2947 | -
Phosphopantothenate-Cysteine Ligase | D-4-Phosphopantothenate + ATP + L-cysteine => N-((R)-4-Phosphopantothenoyl)-L-cysteine + AMP + H+ + Diphosphate | cytosol | 6.3.2, 6.3.2.5 | 657317.3.peg.2977 | -
Phosphopantothenoylcysteine Decarboxylase | N-((R)-4-Phosphopantothenoyl)-L-cysteine + H+ => CO2 + Pantetheine 4-phosphate | cytosol | 4.1.1.36 | 657317.3.peg.2977 | -
Phosphopantetheine Adenylyltransferase (Ec 2.7.7.3) | ATP + H+ + Pantetheine 4-phosphate => Dephospho-CoA + Diphosphate | cytosol | - | 657317.3.peg.3361 | -
Dephospho Coenzyme A Kinase | ATP + Dephospho-CoA => ADP + CoA + H+ | cytosol | 2.7.1.24 | 657317.3.peg.1192 | -
(R)-4-Phosphopantothenate:L-Cysteine Ligase Ec:6.3.2.5 | D-4-Phosphopantothenate + CTP + L-cysteine => N-((R)-4-Phosphopantothenoyl)-L-cysteine + CMP + H+ + Diphosphate | cytosol | - | 657317.3.peg.2977 | -